Path2Models BMID000000142834: Methane metabolism
Organism: Sulfolobus solfataricus (strain 98/2)
21 reactions and 51 genes.
The model assigns no subsystems; reactions are grouped by the KEGG pathway of their KEGG reaction, so a group may be only a fragment of its pathway. Arrows are two-way because the pipeline did not curate directions.

1. D-fructose-1,6-bisphosphate D-glyceraldehyde-3-phosphate-lyase (glycerone-phosphate-forming), EC 4.1.2.13
   D-fructofuranose 1,6-bisphosphate(4-) ⇌ D-glyceraldehyde 3-phosphate + glycerone phosphate  (intracellular)
   Genes: Ssol_0962 or Ssol_1263

2. D-Fructose-1,6-bisphosphate 1-phosphohydrolase, EC 3.1.3.11
   H2O + D-fructofuranose 1,6-bisphosphate(4-) ⇌ beta-D-fructofuranose 6-phosphate(2-) + phosphate  (intracellular)
   Genes: Ssol_1263

3. D-arabino-hex-3-ulose-6-phosphate isomerase, EC 5.3.1.27
   beta-D-fructofuranose 6-phosphate(2-) ⇌ D-arabino-hex-3-ulose 6-phosphate(2-)  (intracellular)
   Genes: Ssol_1130

4. D-arabino-hex-3-ulose-6-phosphate formaldehyde-lyase (D-ribulose-5-phosphate-forming), EC 4.1.2.-, 4.1.2.43
   D-ribulose 5-phosphate(2-) + formaldehyde ⇌ D-arabino-hex-3-ulose 6-phosphate(2-)  (intracellular)
   Genes: Ssol_1184

5. ATP:D-fructose-6-phosphate 1-phosphotransferase, EC 2.7.1.11
   H(+) + D-fructofuranose 1,6-bisphosphate(4-) + ADP ⇌ ATP + beta-D-fructofuranose 6-phosphate(2-)  (intracellular)
   Genes: Ssol_1263

6. Acetate:CoA ligase (AMP-forming), EC 6.2.1.1
   diphosphate(3-) + AMP + acetyl-CoA(4-) ⇌ CoA + acetate + ATP  (intracellular)
   Genes: Ssol_0035 or Ssol_0665 or Ssol_2702 or Ssol_2779 or Ssol_2788

7. phosphate:oxaloacetate carboxy-lyase (adding phosphate;phosphoenolpyruvate-forming), EC 4.1.1.31
   H(+) + oxaloacetate + phosphate ⇌ CO(2) + H2O + phosphoenolpyruvate  (intracellular)
   Genes: Ssol_0074 or Ssol_0343

8. pyruvate:ferredoxin 2-oxidoreductase (CoA-acetylating), EC 1.2.7.-, 1.2.7.1
   H(+) + CO(2) + reduced ferredoxin + acetyl-CoA(4-) ⇌ CoA + oxidized ferredoxin + pyruvate  (intracellular)
   Genes: Ssol_0568 or Ssol_0569 or Ssol_0570 or Ssol_0571 or Ssol_2170 or Ssol_2171 or Ssol_2172 or Ssol_2173 or Ssol_2857 or Ssol_2858 or Ssol_2859 or Ssol_0370 or Ssol_2095 or Ssol_2362 or Ssol_2363 or Ssol_2364 or Ssol_2366 or Ssol_2394

9. carbon-monoxide,water:ferredoxin oxidoreductase, EC 1.2.7.4
   CO(2) + reduced ferredoxin ⇌ oxidized ferredoxin + H2O + carbon monoxide(1+)  (intracellular)
   Genes: Ssol_0237 or Ssol_0238 or Ssol_0448 or Ssol_0449 or Ssol_2184 or Ssol_2185

10. carbon monoxide dehydrogenase/acetyl-CoA synthase (CODH/ACS), EC 1.2.7.4, 1.2.99.2, 2.1.1.245, 2.3.1.-, 2.3.1.169
   H(+) + acetyl-CoA(4-) + 5,6,7,8-tetrahydromethanopterin(3-) ⇌ CoA + 5-methyl-5,6,7,8-tetrahydromethanopterin + carbon monoxide(1+)  (intracellular)
   Genes: Ssol_0237 or Ssol_0238 or Ssol_0448 or Ssol_0449 or Ssol_2184 or Ssol_2185

11. ATP:pyruvate,water phosphotransferase, EC 2.7.9.2
   H2O + pyruvate + ATP ⇌ 2 H(+) + AMP + phosphoenolpyruvate + phosphate  (intracellular)
   Genes: Ssol_1867 or Ssol_1961

12. 2-phospho-D-glycerate hydro-lyase (phosphoenolpyruvate-forming), EC 4.2.1.11
   H2O + phosphoenolpyruvate ⇌ 2-phospho-D-glycerate  (intracellular)
   Genes: Ssol_1894

13. 2-Phospho-D-glycerate 2,3-phosphomutase, EC 5.4.2.1, 5.4.2.4
   3-phospho-D-glycerate ⇌ 2-phospho-D-glycerate  (intracellular)
   Genes: Ssol_0055 or Ssol_1394

14. Formate:NAD+ oxidoreductase, EC 1.2.1.2
   formate + NAD(+) ⇌ NADH(2-) + CO(2)  (intracellular)
   Genes: Ssol_0641 or Ssol_1999

15. formate:NADP+ oxidoreductase, EC 1.2.1.2, 1.2.1.43
   formate + NADP(+) ⇌ CO(2) + NADPH  (intracellular)
   Genes: Ssol_0641 or Ssol_1999

16. (S)-malate:NAD+ oxidoreductase, EC 1.1.1.299, 1.1.1.37, 1.1.1.38
   H(+) + NADH(2-) + oxaloacetate ⇌ NAD(+) + (S)-malate  (intracellular)
   Genes: Ssol_0394

17. 3-Phospho-D-glycerate:NAD+ 2-oxidoreductase, EC 1.1.1.95
   H(+) + NADH(2-) + 3-phospho-hydroxypyruvate ⇌ 3-phospho-D-glycerate + NAD(+)  (intracellular)
   Genes: Ssol_1886

18. Coenzyme B:coenzyme M:methanophenazine oxidoreductase, EC 1.8.98.1
   methanophenazine + coenzyme M + Coenzyme B ⇌ CoM-S-S-CoB(4-) + dihydromethanophenazine  (intracellular)
   Genes: Ssol_2099 or Ssol_2100 or Ssol_2101 or Ssol_2103 or Ssol_2104

19. 5,10-Methylenetetrahydrofolate:glycine hydroxymethyltransferase, EC 2.1.2.1
   (6R)-5,10-methylenetetrahydrofolate + H2O + glycine ⇌ L-serine + (6S)-5,6,7,8-tetrahydrofolate  (intracellular)
   Genes: Ssol_1611 or Ssol_1900

20. 5,10-methylenetetrahydromethanopterin:glycine hydroxymethyltransferase, EC 2.1.2.-, 2.1.2.1
   H2O + glycine + 5,10-methylenetetrahydromethanopterin(3-) ⇌ L-serine + 5,6,7,8-tetrahydromethanopterin(3-)  (intracellular)
   Genes: Ssol_1611

21. L-Serine:glyoxylate aminotransferase, EC 2.6.1.45
   L-serine + glyoxylate ⇌ glycine + 3-hydroxypyruvate  (intracellular)
   Genes: Ssol_1611

Genes: Ssol_0962, Ssol_1263, Ssol_1894, Ssol_0055, Ssol_1394, Ssol_0568, Ssol_0569, Ssol_0570, Ssol_0571, Ssol_2170, Ssol_2171, Ssol_2172, Ssol_2173, Ssol_2857, Ssol_2858, Ssol_2859, Ssol_0370, Ssol_2095, Ssol_2362, Ssol_2363, Ssol_2364, Ssol_2366, Ssol_2394, Ssol_0035, Ssol_0665, Ssol_2702, Ssol_2779, Ssol_2788, Ssol_0394, Ssol_1184, Ssol_1130, Ssol_1886, Ssol_1611, Ssol_1900, Ssol_0074, Ssol_0343, Ssol_1867, Ssol_1961, Ssol_0641, Ssol_1999, Ssol_0237, Ssol_0238, Ssol_0448, Ssol_0449, Ssol_2184, Ssol_2185, Ssol_2099, Ssol_2100, Ssol_2101, Ssol_2103, Ssol_2104